Fatty acid biosynthesis in Bacillus subtilis subsp. subtilis str. 168
Subsystem of ibsu1147_bigg (kagekageyamayama/B.subtillis-EPS-GEM), a genome-scale metabolic model of Bacillus subtilis subsp. subtilis str. 168. It holds 15 reactions and 21 genes.
The model file names no subsystems; reactions are grouped by the subsystem or pathway that their identifiers have in BiGG, VMH, KEGG or MetaCyc, so a group may be only a fragment of its pathway.

- ATP + CoA + H+ + Hexadecanoic acid -> AMP + Palmitoyl-CoA + Pyrophosphate in the cytosol. Long-chain-fatty-acid--CoA ligase (EC 6.2.1.3);Acetoacetyl-CoA synthetase [leucine] (EC 6.2.1.16)|Long-chain-fatty-acid--CoA ligase (EC 6.2.1.3)(BSU18250), encoded by lcfB or lcfA or ydaB or yhfT or ldeI or pksJ.
- Acetyl-[acyl-carrier protein] + H+ + Malonyl-[acyl-carrier protein] -> Acyl-carrier protein + Acetoacetyl-[acp] + CO2 in the cytosol. 3-oxoacyl-[acyl-carrier-protein] synthase III (EC 2.3.1.41);3-oxoacyl-[acyl-carrier-protein] synthase, KASIII (EC 2.3.1.41)(BSU11330);3-oxoacyl-[acyl-carrier-protein] synthase, KASII (EC 2.3.1.41)(BSU11340), encoded by (fabHA and fabF) or (fabHB and fabF).
- (3R)-3-Hydroxybutanoyl-[acyl-carrier protein] + NADP+ <-> Acetoacetyl-[acp] + H+ + NADPH in the cytosol. 3-oxoacyl-[acyl-carrier protein] reductase (EC 1.1.1.100);3-oxoacyl-[acyl-carrier protein] reductase(BSU16870);3-oxoacyl-[acyl-carrier protein] reductase(BSU29420), encoded by fabG or efpI or ytkK.
- (3R)-3-Hydroxybutanoyl-[acyl-carrier protein] <-> But-2-enoyl-[acyl-carrier protein] + H2O in the cytosol. (3R)-hydroxymyristoyl-[acyl carrier protein] dehydratase (EC 4.2.1.-), encoded by fabZ.
- (3R)-3-Hydroxydecanoyl-[acyl-carrier protein] + NADP+ <-> 3-Oxodecanoyl-[acp] + H+ + NADPH in the cytosol. 3-oxoacyl-[acyl-carrier protein] reductase (EC 1.1.1.100);3-oxoacyl-[acyl-carrier protein] reductase(BSU16870);3-oxoacyl-[acyl-carrier protein] reductase(BSU29420), encoded by fabG or efpI or ytkK.
- (R)-3-Hydroxyhexanoyl-[acp] + NADP+ <-> 3-Oxohexanoyl-[acp] + H+ + NADPH in the cytosol. 3-oxoacyl-[acyl-carrier protein] reductase (EC 1.1.1.100);3-oxoacyl-[acyl-carrier protein] reductase(BSU16870);3-oxoacyl-[acyl-carrier protein] reductase(BSU29420), encoded by fabG or efpI or ytkK.
- (R)-3-Hydroxyhexanoyl-[acp] <-> H2O + trans-Hex-2-enoyl-[acp] in the cytosol. (3R)-hydroxymyristoyl-[acyl carrier protein] dehydratase (EC 4.2.1.-), encoded by fabZ.
- (R)-3-Hydroxydodecanoyl-[acp] <-> H2O + trans-Dodec-2-enoyl-[acp] in the cytosol. (3R)-hydroxymyristoyl-[acyl carrier protein] dehydratase (EC 4.2.1.-), encoded by fabZ.
- H+ + NADH + trans-Tetradec-2-enoyl-[acp] -> NAD+ + Tetradecanoyl-[acp] in the cytosol. Enoyl-[acyl-carrier-protein] reductase [NADH] (EC 1.3.1.9);Enoyl-[acyl-carrier-protein] reductase [FMN] (EC 1.3.1.9) homolog(BSU26800), encoded by fabI or yrpB.
- H+ + Malonyl-[acyl-carrier protein] + Tetradecanoyl-[acp] -> 3-Oxohexadecanoyl-[acp] + Acyl-carrier protein + CO2 in the cytosol. 3-oxoacyl-[acyl-carrier-protein] synthase III (EC 2.3.1.41);3-oxoacyl-[acyl-carrier-protein] synthase, KASIII (EC 2.3.1.41)(BSU11330);3-oxoacyl-[acyl-carrier-protein] synthase, KASII (EC 2.3.1.41)(BSU11340), encoded by (fabHA and fabF) or (fabHB and fabF).
- H+ + NADPH + trans-Tetradec-2-enoyl-[acp] -> NADP+ + Tetradecanoyl-[acp] in the cytosol. Enoyl-[acyl-carrier-protein] reductase [NADPH] (EC 1.3.1.10), encoded by fabL.
- H+ + NADH + trans-Hexadec-2-enoyl-[acp] -> Hexadecanoyl-[acp] + NAD+ in the cytosol. Enoyl-[acyl-carrier-protein] reductase [NADH] (EC 1.3.1.9);Enoyl-[acyl-carrier-protein] reductase [FMN] (EC 1.3.1.9) homolog(BSU26800), encoded by fabI or yrpB.
- H+ + NADPH + trans-Hexadec-2-enoyl-[acp] -> Hexadecanoyl-[acp] + NADP+ in the cytosol. Enoyl-[acyl-carrier-protein] reductase [NADPH] (EC 1.3.1.10), encoded by fabL.
- ATP + Holo-[carboxylase] + HCO3- -> ADP + Carboxybiotin-carboxyl-carrier protein + H+ + Orthophosphate in the cytosol. Biotin operon repressor|Biotin-protein ligase (EC 6.3.4.15);Biotin carboxylase of acetyl-CoA carboxylase (EC 6.3.4.14)(BSU24340);Biotin carboxyl carrier protein of acetyl-CoA carboxylase(BSU24350), encoded by accB and accC and birA.
- Acetyl-CoA + Carboxybiotin-carboxyl-carrier protein <-> Holo-[carboxylase] + Malonyl-CoA in the cytosol. Acetyl-coenzyme A carboxyl transferase alpha chain (EC 6.4.1.2);Acetyl-coenzyme A carboxyl transferase beta chain (EC 6.4.1.2)(BSU29210), encoded by accD and accA.